A KEGG organism pathway
Organism: Mycolicibacterium fallax (Prokaryotes > Bacteria > Actinomycetota > Mycolicibacterium) (part 4 of 8)
Derived from the reference map by orthology, which does not show that the pathway is active here.

Reaction sequence 45
1) Propanoyl-CoA <=> (S)-Methylmalonyl-CoA. ATP + Propanoyl-CoA + HCO3- <=> ADP + Orthophosphate + (S)-Methylmalonyl-CoA (R01859, EC 6.4.1.3). Catalysed by acetyl-CoA/propionyl-CoA/long-chain acyl-CoA carboxylase, biotin carboxylase, biotin carboxyl carrier protein: MFAL_19360; acetyl-CoA/propionyl-CoA carboxylase carboxyl transferase subunit: accD6; propionyl-CoA/long-chain acyl-CoA carboxylase carboxyl transferase subunit: MFAL_19310; acyl-CoA carboxylase epsilon subunit: MFAL_19320.
2) (S)-Methylmalonyl-CoA <=> (R)-Methylmalonyl-CoA. (R)-Methylmalonyl-CoA <=> (S)-Methylmalonyl-CoA (R02765, EC 5.1.99.1). Catalysed by methylmalonyl-CoA/ethylmalonyl-CoA epimerase: mce (MFAL_00420).
3) (R)-Methylmalonyl-CoA <=> Succinyl-CoA (R00833, EC 5.4.99.2). Catalysed by methylmalonyl-CoA mutase: mutA (MFAL_06640), MFAL_06650.

Reaction sequence 46
1) Nitrate <=> Nitrite. Nitrite + Acceptor + H2O <=> Nitrate + Reduced acceptor (R00798, EC 1.7.99.-). Catalysed by nitrate reductase / nitrite oxidoreductase, alpha subunit: MFAL_04330; nitrate reductase / nitrite oxidoreductase, beta subunit: narH (MFAL_04340); nitrate reductase gamma subunit: MFAL_04360. Alternatively: Nitrate + Hydroquinone <=> Nitrite + Quinone + H2O (R09497, EC 1.7.5.1). Catalysed by nitrate reductase / nitrite oxidoreductase, alpha subunit: MFAL_04330; nitrate reductase / nitrite oxidoreductase, beta subunit: narH; nitrate reductase gamma subunit: MFAL_04360.
2) Nitrite <=> Ammonia. Ammonia + 3 NAD+ + 2 H2O <=> Nitrite + 3 NADH + 3 H+ (R00787, EC 1.7.1.15). Catalysed by nitrite reductase (NADH) large subunit: nirB (MFAL_39630); nitrite reductase (NADH) small subunit: MFAL_39640.

Reaction sequence 47
1) Pyruvate + Thiamin diphosphate => 2-(alpha-Hydroxyethyl)thiamine diphosphate. Pyruvate + Thiamin diphosphate <=> 2-(alpha-Hydroxyethyl)thiamine diphosphate + CO2 (R00014, EC 1.2.4.1, 2.2.1.6). Catalysed by pyruvate dehydrogenase E1 component: aceE (MFAL_13590); acetolactate synthase I/II/III large subunit: ilvB, ilvX; acetolactate synthase I/III small subunit: ilvH.
2) 2-(alpha-Hydroxyethyl)thiamine diphosphate + Enzyme N6-(lipoyl)lysine <=> [Dihydrolipoyllysine-residue acetyltransferase] S-acetyldihydrolipoyllysine + Thiamin diphosphate (R03270, EC 1.2.4.1). Catalysed by pyruvate dehydrogenase E1 component: aceE.
3) [Dihydrolipoyllysine-residue acetyltransferase] S-acetyldihydrolipoyllysine => Acetyl-CoA + Enzyme N6-(dihydrolipoyl)lysine. Acetyl-CoA + Enzyme N6-(dihydrolipoyl)lysine <=> CoA + [Dihydrolipoyllysine-residue acetyltransferase] S-acetyldihydrolipoyllysine (R02569, EC 2.3.1.12). Catalysed by pyruvate dehydrogenase E2 component (dihydrolipoyllysine-residue acetyltransferase): MFAL_12910.
* Alternative to steps 1-3: Pyruvate <=> Acetyl-CoA. Pyruvate + CoA + NAD+ <=> Acetyl-CoA + CO2 + NADH + H+ (R00209, EC 1.2.1.104). Catalysed by pyruvate dehydrogenase E1 component: aceE; dihydrolipoyl dehydrogenase: lpdA_1, lpdA_2; pyruvate dehydrogenase E2 component (dihydrolipoyllysine-residue acetyltransferase): MFAL_12910. Alternatively: 2 Reduced ferredoxin + Acetyl-CoA + CO2 + 2 H+ <=> 2 Oxidized ferredoxin + Pyruvate + CoA (R01196, EC 1.2.7.11). Catalysed by 2-oxoglutarate/2-oxoacid ferredoxin oxidoreductase subunit alpha: MFAL_14990; 2-oxoglutarate/2-oxoacid ferredoxin oxidoreductase subunit beta: korB.
4) Enzyme N6-(dihydrolipoyl)lysine <=> Enzyme N6-(lipoyl)lysine. Reaction R07618 (lpdA_1, lpdA_2), as in step 6 of reaction sequence 4.

Reaction sequence 48
1) Phosphatidate <=> CDP-diacylglycerol. CTP + Phosphatidate <=> Diphosphate + CDP-diacylglycerol (R01799, EC 2.7.7.41). Catalysed by phosphatidate cytidylyltransferase: cdsA (MFAL_02900).
2) CDP-diacylglycerol <=> Phosphatidylserine. CDP-diacylglycerol + L-Serine <=> CMP + Phosphatidylserine (R01800, EC 2.7.8.8). Catalysed by CDP-diacylglycerol---serine O-phosphatidyltransferase: MFAL_22870.
3) Phosphatidylserine <=> Phosphatidylethanolamine. Phosphatidylserine <=> Phosphatidylethanolamine + CO2 (R02055, EC 4.1.1.65). Catalysed by phosphatidylserine decarboxylase: psd (MFAL_22860).

Reaction sequence 49
1) D-Fructose 6-phosphate <=> D-Mannose 6-phosphate. D-Mannose 6-phosphate <=> D-Fructose 6-phosphate (R00772, EC 5.3.1.8). Catalysed by mannose-6-phosphate isomerase: manA (MFAL_19110).
2) D-Mannose 6-phosphate <=> D-Mannose 1-phosphate (R01818, EC 5.4.2.8). Catalysed by phosphomannomutase: MFAL_09800, manB (MFAL_19130).
3) D-Mannose 1-phosphate <=> GDP-mannose. GTP + D-Mannose 1-phosphate <=> Diphosphate + GDP-mannose (R00885, EC 2.7.7.13). Catalysed by mannose-1-phosphate guanylyltransferase: rmlA2 (MFAL_19200).

Reaction sequence 50
1) L-Serine <=> O-Acetyl-L-serine. L-Serine + Acetyl-CoA <=> O-Acetyl-L-serine + CoA (R00586, EC 2.3.1.30). Catalysed by serine O-acetyltransferase: MFAL_14630.
2) O-Acetyl-L-serine + Hydrogen sulfide <=> L-Cysteine. O-Acetyl-L-serine + Hydrogen sulfide <=> L-Cysteine + Acetate (R00897, EC 2.5.1.47). Catalysed by cysteine synthase: MFAL_14620.

Reaction sequence 51
1) L-Serine + L-Homocysteine <=> L-Cystathionine. L-Serine + L-Homocysteine <=> L-Cystathionine + H2O (R01290, EC 4.2.1.22). Catalysed by cystathionine beta-synthase: cysM2 (MFAL_37620).
2) L-Cystathionine <=> L-Cysteine. L-Cystathionine + H2O <=> L-Cysteine + Ammonia + 2-Oxobutanoate (R01001, EC 4.4.1.1). Catalysed by cystathionine gamma-lyase: MFAL_02220.

Reaction sequence 52
1) Acetyl-CoA <=> Acetyl phosphate. Acetyl-CoA + Orthophosphate <=> CoA + Acetyl phosphate (R00230, EC 2.3.1.8). Catalysed by phosphate acetyltransferase: pta (MFAL_23260).
2) Acetyl phosphate <=> Acetate. ATP + Acetate <=> ADP + Acetyl phosphate (R00315, EC 2.7.2.1). Catalysed by acetate kinase: ackA (MFAL_23250).

Reaction sequence 53
1) UDP-glucose <=> UDP-alpha-D-galactose (R00291, EC 5.1.3.2). Catalysed by UDP-glucose 4-epimerase: MFAL_22360, MFAL_31980, galE1 (MFAL_31990).
2) UDP-alpha-D-galactose <=> UDP-alpha-D-galactofuranose (R00505, EC 5.4.99.9). Catalysed by UDP-galactopyranose mutase: glf (MFAL_28200).

Reaction sequence 54 (genes listed for only part of it)
1) Acetyl-CoA <=> Pyruvate. Reaction R01196 (MFAL_14990, korB), as in the alternative to steps 1-3 of reaction sequence 47.
2) Pyruvate <=> Phosphoenolpyruvate. ATP + Pyruvate + H2O <=> AMP + Phosphoenolpyruvate + Orthophosphate (R00199, EC 2.7.9.2). Catalysed by pyruvate, water dikinase: MFAL_19880.
3) Phosphoenolpyruvate <=> Oxaloacetate. Orthophosphate + Oxaloacetate <=> H2O + Phosphoenolpyruvate + CO2 (R00345, EC 4.1.1.31). Catalysed by phosphoenolpyruvate carboxylase: ppc (MFAL_06190).
* Alternative to steps 2-3: Pyruvate <=> Oxaloacetate. ATP + Pyruvate + HCO3- <=> ADP + Orthophosphate + Oxaloacetate (R00344, EC 6.4.1.1). Catalysed by pyruvate carboxylase: pyc (MFAL_03280).
4) Oxaloacetate <=> (S)-Malate. Reaction R00342 (mdh), as in step 10 of reaction sequence 4.
5) (S)-Malate <=> Fumarate. Reaction R01082 (fumC), as in step 9 of reaction sequence 4.
6) Fumarate <=> Succinate. Reaction R02164 (sdhA_1, MFAL_19660, sdhA_2, MFAL_11740, sdhB, MFAL_24500, MFAL_11760, MFAL_19640, MFAL_19650), as in step 8 of reaction sequence 4.
7) Succinate <=> Succinyl-CoA. Reaction R00405 (sucD, sucC), as in step 7 of reaction sequence 4.
8) Succinyl-CoA <=> 2-Oxoglutarate. Reaction R01197 (MFAL_14990, korB), as in the alternative to steps 4-5 of reaction sequence 4.
9) 2-Oxoglutarate <=> Isocitrate. Reaction R00267 (icd2), as in step 3 of reaction sequence 4.
10) Isocitrate <=> cis-Aconitate. Reaction R01900 (MFAL_16860), as in step 2 of reaction sequence 4.
11) cis-Aconitate <=> Citrate. Reaction R01325 (MFAL_16860), as in step 2 of reaction sequence 4.
12) Citrate <=> (3S)-Citryl-CoA. Reaction R01322. No gene is listed for this step.
13) (3S)-Citryl-CoA <=> Oxaloacetate + Acetyl-CoA. Reaction R00354. No gene is listed for this step.

Reaction sequence 55 (genes listed for only part of it)
1) GTP <=> Formamidopyrimidine nucleoside triphosphate. GTP + H2O <=> Formamidopyrimidine nucleoside triphosphate (R00428, EC 3.5.4.16). Catalysed by GTP cyclohydrolase IA: folE (MFAL_32160).
2) Formamidopyrimidine nucleoside triphosphate <=> 2,5-Diaminopyrimidine nucleoside triphosphate. Formamidopyrimidine nucleoside triphosphate + H2O <=> 2,5-Diaminopyrimidine nucleoside triphosphate + Formate (R05046, EC 3.5.4.16). Catalysed by GTP cyclohydrolase IA: folE.
3) 2,5-Diaminopyrimidine nucleoside triphosphate <=> 2,5-Diamino-6-(5'-triphosphoryl-3',4'-trihydroxy-2'-oxopentyl)-amino-4-oxopyrimidine (R05048, EC 3.5.4.16). Catalysed by GTP cyclohydrolase IA: folE.
4) 2,5-Diamino-6-(5'-triphosphoryl-3',4'-trihydroxy-2'-oxopentyl)-amino-4-oxopyrimidine <=> 7,8-Dihydroneopterin 3'-triphosphate. 7,8-Dihydroneopterin 3'-triphosphate + H2O <=> 2,5-Diamino-6-(5'-triphosphoryl-3',4'-trihydroxy-2'-oxopentyl)-amino-4-oxopyrimidine (R04639, EC 3.5.4.16). Catalysed by GTP cyclohydrolase IA: folE.
5) 7,8-Dihydroneopterin 3'-triphosphate <=> Dihydroneopterin phosphate. Reaction R04638. No gene is listed for this step.
6) Dihydroneopterin phosphate <=> 7,8-Dihydroneopterin. Reaction R04621. No gene is listed for this step.
7) 7,8-Dihydroneopterin <=> 6-(Hydroxymethyl)-7,8-dihydropterin. 7,8-Dihydroneopterin <=> Glycolaldehyde + 6-(Hydroxymethyl)-7,8-dihydropterin (R03504, EC 4.1.2.25). Catalysed by 7,8-dihydroneopterin aldolase/epimerase/oxygenase: folB (MFAL_32180).
8) 6-(Hydroxymethyl)-7,8-dihydropterin <=> 6-Hydroxymethyl-7,8-dihydropterin diphosphate. ATP + 6-(Hydroxymethyl)-7,8-dihydropterin <=> AMP + 6-Hydroxymethyl-7,8-dihydropterin diphosphate (R03503, EC 2.7.6.3). Catalysed by 2-amino-4-hydroxy-6-hydroxymethyldihydropteridine diphosphokinase: MFAL_32190.
9) From the product of step 7: 6-(Hydroxymethyl)-7,8-dihydropterin <=> Dihydropteroate. 6-(Hydroxymethyl)-7,8-dihydropterin + 4-Aminobenzoate <=> Dihydropteroate + H2O (R03066, EC 2.5.1.15). Catalysed by dihydropteroate synthase: folP_1 (MFAL_32170), folP_2 (MFAL_38880).
10) From the product of step 8: 6-Hydroxymethyl-7,8-dihydropterin diphosphate <=> Dihydropteroate. 6-Hydroxymethyl-7,8-dihydropterin diphosphate + 4-Aminobenzoate <=> Diphosphate + Dihydropteroate (R03067, EC 2.5.1.15). Catalysed by dihydropteroate synthase: folP_1, folP_2.
11) Dihydropteroate <=> Dihydrofolate. ATP + Dihydropteroate + L-Glutamate <=> ADP + Orthophosphate + Dihydrofolate (R02237, EC 6.3.2.12, 6.3.2.17). Catalysed by dihydrofolate synthase / folylpolyglutamate synthase: folC (MFAL_14920).
12) Dihydrofolate <=> Tetrahydrofolate. Tetrahydrofolate + NAD+ <=> Dihydrofolate + NADH + H+ (R00936, EC 1.5.1.3). Catalysed by dihydrofolate reductase: folA (MFAL_03840). Alternatively: Tetrahydrofolate + NADP+ <=> Dihydrofolate + NADPH + H+ (R00939, EC 1.5.1.3). Catalysed by dihydrofolate reductase: folA.

Reaction sequence 56
1) Uroporphyrinogen III <=> Precorrin 2. Reaction R03194 (cysG, hemD), as in step 6 of reaction sequence 15.
2) Precorrin 2 <=> Precorrin 3A. S-Adenosyl-L-methionine + Precorrin 2 <=> S-Adenosyl-L-homocysteine + Precorrin 3A + H+ (R03948, EC 2.1.1.130). Catalysed by precorrin-2 C20-methyltransferase / precorrin-3B C17-methyltransferase: MFAL_11510.
3) Precorrin 3A <=> Precorrin 3B. Precorrin 3A + Oxygen + NADH + H+ <=> Precorrin 3B + NAD+ + H2O (R05217, EC 1.14.13.83). Catalysed by precorrin-3B synthase: cobG (MFAL_11360).
4) Precorrin 3B <=> Precorrin 4. S-Adenosyl-L-methionine + Precorrin 3B <=> S-Adenosyl-L-homocysteine + Precorrin 4 (R05180, EC 2.1.1.131). Catalysed by precorrin-2 C20-methyltransferase / precorrin-3B C17-methyltransferase: MFAL_11510.
5) Precorrin 4 <=> Precorrin 5. S-Adenosyl-L-methionine + Precorrin 4 <=> S-Adenosyl-L-homocysteine + Precorrin 5 (R05181, EC 2.1.1.133). Catalysed by precorrin-4/cobalt-precorrin-4 C11-methyltransferase: MFAL_11560.
6) Precorrin 5 <=> Precorrin 6X. Precorrin 6X + Acetate + S-Adenosyl-L-homocysteine <=> Precorrin 5 + S-Adenosyl-L-methionine + H2O (R05219, EC 2.1.1.152). Catalysed by precorrin-6A synthase: cobF (MFAL_36400).
7) Precorrin 6X <=> Precorrin 6Y. Precorrin 6Y + NADP+ <=> Precorrin 6X + NADPH + H+ (R05150, EC 1.3.1.54). Catalysed by precorrin-6A/cobalt-precorrin-6A reductase: cobK (MFAL_11550).
8) Precorrin 6Y <=> Precorrin 8X. 2 S-Adenosyl-L-methionine + Precorrin 6Y <=> 2 S-Adenosyl-L-homocysteine + Precorrin 8X + CO2 (R05149, EC 2.1.1.132). Catalysed by precorrin-6B C5,15-methyltransferase / cobalt-precorrin-6B C5,C15-methyltransferase: cobL (MFAL_11570).
9) Precorrin 8X <=> Hydrogenobyrinate (R05177, EC 5.4.99.61). Catalysed by precorrin-8X/cobalt-precorrin-8 methylmutase: cobH (MFAL_11500).
10) Hydrogenobyrinate <=> Hydrogenobyrinate a,c diamide. Hydrogenobyrinate + 2 L-Glutamine + 2 ATP + 2 H2O <=> Hydrogenobyrinate a,c diamide + 2 Orthophosphate + 2 L-Glutamate + 2 ADP (R05224, EC 6.3.5.9). Catalysed by cobyrinic acid a,c-diamide synthase: cobB_1 (MFAL_03100).
11) Hydrogenobyrinate a,c diamide <=> Cob(II)yrinate a,c diamide. Hydrogenobyrinate a,c diamide + Cobalt ion + ATP + H2O <=> Cob(II)yrinate a,c diamide + Orthophosphate + ADP + H+ (R05227, EC 6.6.1.2). Catalysed by cobaltochelatase CobN: MFAL_11350.

Reaction sequence 57 (genes listed for only part of it)
1) L-Aspartate <=> 4-Phospho-L-aspartate. Reaction R00480 (ask), as in step 1 of reaction sequence 10.
2) 4-Phospho-L-aspartate <=> L-Aspartate 4-semialdehyde. Reaction R02291 (asd), as in step 2 of reaction sequence 10.
3) L-Aspartate 4-semialdehyde <=> L-Homoserine. Reaction R01773 (MFAL_00110, MFAL_40140), as in step 3 of reaction sequence 22. Alternatively: Reaction R01775 (MFAL_00110, MFAL_40140), as in step 3 of reaction sequence 22.
4) L-Homoserine <=> O-Succinyl-L-homoserine. Succinyl-CoA + L-Homoserine <=> CoA + O-Succinyl-L-homoserine (R01777, EC 2.3.1.46). Catalysed by homoserine O-acetyltransferase/O-succinyltransferase: metX (MFAL_19770).
5) O-Succinyl-L-homoserine <=> L-Cystathionine. O-Succinyl-L-homoserine + L-Cysteine <=> L-Cystathionine + Succinate (R03260, EC 2.5.1.48). Catalysed by cystathionine gamma-synthase: MFAL_37660.
6) From the product of step 3: L-Homoserine <=> O-Phospho-L-homoserine. Reaction R01771 (MFAL_00120), as in step 4 of reaction sequence 22.
7) O-Phospho-L-homoserine <=> L-Cystathionine. Reaction R13363. No gene is listed for this step.
8) L-Cystathionine <=> L-Homocysteine. Reaction R01286. No gene is listed for this step.
9) L-Homocysteine <=> L-Methionine. 5-Methyltetrahydrofolate + L-Homocysteine <=> Tetrahydrofolate + L-Methionine (R00946, EC 2.1.1.13). Catalysed by 5-methyltetrahydrofolate--homocysteine methyltransferase: metH (MFAL_11950). Alternatively: 5-Methyltetrahydropteroyltri-L-glutamate + L-Homocysteine <=> Tetrahydropteroyltri-L-glutamate + L-Methionine (R04405, EC 2.1.1.14). Catalysed by 5-methyltetrahydropteroyltriglutamate--homocysteine methyltransferase: metE (MFAL_03320).

Reaction sequence 58 (genes listed for only part of it)
1) L-Glutamate <=> L-Glutamyl-tRNA(Glu). tRNA(Glu) + L-Glutamate + ATP <=> L-Glutamyl-tRNA(Glu) + Diphosphate + AMP (R05578, EC 6.1.1.17). Catalysed by glutamyl-tRNA synthetase: gltX_1 (MFAL_02110), gltX_2 (MFAL_29600).
2) L-Glutamyl-tRNA(Glu) <=> (S)-4-Amino-5-oxopentanoate. Reaction R04109 (hemA), as in step 1 of reaction sequence 13.
3) (S)-4-Amino-5-oxopentanoate <=> 5-Aminolevulinate. Reaction R02272 (hemL), as in step 2 of reaction sequence 13.
4) 5-Aminolevulinate <=> Porphobilinogen. Reaction R00036 (hemB), as in step 3 of reaction sequence 13.
5) Porphobilinogen <=> Hydroxymethylbilane. Reaction R00084 (hemC), as in step 4 of reaction sequence 13.
6) Hydroxymethylbilane <=> Uroporphyrinogen III. Reaction R03165 (MFAL_39660, hemD), as in step 5 of reaction sequence 13.
7) Uroporphyrinogen III <=> Coproporphyrinogen III. Reaction R03197 (hemE), as in step 6 of reaction sequence 13.
8) Coproporphyrinogen III <=> Protoporphyrinogen IX. Reaction R03220 or R06895. No gene is listed for this step.
9) Protoporphyrinogen IX <=> Protoporphyrin. Protoporphyrinogen IX + 3 Oxygen <=> Protoporphyrin + 3 Hydrogen peroxide (R03222, EC 1.3.3.4). Catalysed by protoporphyrinogen/coproporphyrinogen III oxidase: hemG.
10) Protoporphyrin <=> Heme. Protoporphyrin + Fe2+ <=> Heme + 2 H+ (R00310, EC 4.98.1.1). Catalysed by protoporphyrin/coproporphyrin ferrochelatase: hemH.

Reaction sequence 59 (genes listed for only part of it)
1) GTP <=> 2,5-Diamino-6-(5-phospho-D-ribosylamino)pyrimidin-4(3H)-one. GTP + 4 H2O <=> Formate + 2,5-Diamino-6-(5-phospho-D-ribosylamino)pyrimidin-4(3H)-one + 2 Orthophosphate (R00425, EC 3.5.4.25). Catalysed by 3,4-dihydroxy 2-butanone 4-phosphate synthase / GTP cyclohydrolase II: ribAB (MFAL_06060).
2) 2,5-Diamino-6-(5-phospho-D-ribosylamino)pyrimidin-4(3H)-one <=> 5-Amino-6-(5'-phosphoribosylamino)uracil. 2,5-Diamino-6-(5-phospho-D-ribosylamino)pyrimidin-4(3H)-one + H2O <=> 5-Amino-6-(5'-phosphoribosylamino)uracil + Ammonia (R03459, EC 3.5.4.26). Catalysed by diaminohydroxyphosphoribosylaminopyrimidine deaminase / 5-amino-6-(5-phosphoribosylamino)uracil reductase: ribD (MFAL_06020).
3) 5-Amino-6-(5'-phosphoribosylamino)uracil <=> 5-Amino-6-(5'-phospho-D-ribitylamino)uracil. 5-Amino-6-(5'-phospho-D-ribitylamino)uracil + NADP+ <=> 5-Amino-6-(5'-phosphoribosylamino)uracil + NADPH + H+ (R03458, EC 1.1.1.193). Catalysed by diaminohydroxyphosphoribosylaminopyrimidine deaminase / 5-amino-6-(5-phosphoribosylamino)uracil reductase: ribD.
4) 5-Amino-6-(5'-phospho-D-ribitylamino)uracil <=> 5-Amino-6-(1-D-ribitylamino)uracil. Reaction R07280. No gene is listed for this step.
5) New starting compound: D-Ribulose 5-phosphate <=> L-3,4-Dihydroxybutan-2-one 4-phosphate. D-Ribulose 5-phosphate <=> L-3,4-Dihydroxybutan-2-one 4-phosphate + Formate (R07281, EC 4.1.99.12). Catalysed by 3,4-dihydroxy 2-butanone 4-phosphate synthase / GTP cyclohydrolase II: ribAB.
6) 5-Amino-6-(1-D-ribitylamino)uracil + L-3,4-Dihydroxybutan-2-one 4-phosphate <=> 6,7-Dimethyl-8-(D-ribityl)lumazine. 5-Amino-6-(1-D-ribitylamino)uracil + L-3,4-Dihydroxybutan-2-one 4-phosphate <=> 6,7-Dimethyl-8-(D-ribityl)lumazine + 2 H2O + Orthophosphate (R04457, EC 2.5.1.78). Catalysed by 6,7-dimethyl-8-ribityllumazine synthase: ribH (MFAL_06070).
7) 6,7-Dimethyl-8-(D-ribityl)lumazine <=> Riboflavin. 2 6,7-Dimethyl-8-(D-ribityl)lumazine <=> Riboflavin + 5-Amino-6-(1-D-ribitylamino)uracil (R00066, EC 2.5.1.9). Catalysed by riboflavin synthase: ribE (MFAL_06050).
8) Riboflavin <=> FMN. ATP + Riboflavin <=> ADP + FMN (R00549, EC 2.7.1.26). Catalysed by riboflavin kinase / FMN adenylyltransferase: ribF (MFAL_03600).
9) FMN <=> FAD. ATP + FMN <=> Diphosphate + FAD (R00161, EC 2.7.7.2). Catalysed by riboflavin kinase / FMN adenylyltransferase: ribF.

Reaction sequence 60 (genes listed for only part of it)
1) L-Leucine <=> 4-Methyl-2-oxopentanoate. L-Leucine + 2-Oxoglutarate <=> 4-Methyl-2-oxopentanoate + L-Glutamate (R01090, EC 2.6.1.42). Catalysed by branched-chain amino acid aminotransferase: ilvE.
2) 4-Methyl-2-oxopentanoate + Enzyme N6-(lipoyl)lysine => [Dihydrolipoyllysine-residue (2-methylpropanoyl)transferase] S-(3-methylbutanoyl)dihydrolipoyllysine. 4-Methyl-2-oxopentanoate + Thiamin diphosphate <=> 3-Methyl-1-hydroxybutyl-ThPP + CO2 (R07601, EC 1.2.4.4). Catalysed by 2-oxoisovalerate dehydrogenase E1 component subunit alpha: MFAL_15510; 2-oxoisovalerate dehydrogenase E1 component subunit beta: MFAL_15500; 2-oxoisovalerate dehydrogenase E1 component: MFAL_01050. Then: 3-Methyl-1-hydroxybutyl-ThPP + Enzyme N6-(lipoyl)lysine <=> [Dihydrolipoyllysine-residue (2-methylpropanoyl)transferase] S-(3-methylbutanoyl)dihydrolipoyllysine + Thiamin diphosphate (R07602, EC 1.2.4.4). Catalysed by 2-oxoisovalerate dehydrogenase E1 component subunit alpha: MFAL_15510; 2-oxoisovalerate dehydrogenase E1 component subunit beta: MFAL_15500; 2-oxoisovalerate dehydrogenase E1 component: MFAL_01050.
3) [Dihydrolipoyllysine-residue (2-methylpropanoyl)transferase] S-(3-methylbutanoyl)dihydrolipoyllysine <=> 3-Methylbutanoyl-CoA + Enzyme N6-(dihydrolipoyl)lysine. 3-Methylbutanoyl-CoA + Enzyme N6-(dihydrolipoyl)lysine <=> CoA + [Dihydrolipoyllysine-residue (2-methylpropanoyl)transferase] S-(3-methylbutanoyl)dihydrolipoyllysine (R04097, EC 2.3.1.168). Catalysed by 2-oxoisovalerate dehydrogenase E2 component (dihydrolipoyl transacylase): MFAL_15490.
4) Enzyme N6-(dihydrolipoyl)lysine <=> Enzyme N6-(lipoyl)lysine. Reaction R07618 (lpdA_1, lpdA_2), as in step 6 of reaction sequence 4.
5) From the product of step 3: 3-Methylbutanoyl-CoA <=> 3-Methylcrotonyl-CoA. 3-Methylbutanoyl-CoA + FAD <=> 3-Methylcrotonyl-CoA + FADH2 (R04095, EC 1.3.8.7). Catalysed by acyl-CoA dehydrogenase: MFAL_00850, MFAL_00880, MFAL_01560, acd, MFAL_13990, MFAL_16910, MFAL_25460, MFAL_30420, fadE13.
6) 3-Methylcrotonyl-CoA <=> 3-Methylglutaconyl-CoA. ATP + 3-Methylcrotonyl-CoA + HCO3- <=> ADP + Orthophosphate + 3-Methylglutaconyl-CoA (R04138, EC 6.4.1.4). Catalysed by 3-methylcrotonyl-CoA carboxylase alpha subunit: MFAL_15550; 3-methylcrotonyl-CoA carboxylase beta subunit: MFAL_15560.
7) 3-Methylglutaconyl-CoA <=> (S)-3-Hydroxy-3-methylglutaryl-CoA. Reaction R02085. No gene is listed for this step.
8) (S)-3-Hydroxy-3-methylglutaryl-CoA <=> Acetoacetate. (S)-3-Hydroxy-3-methylglutaryl-CoA <=> Acetyl-CoA + Acetoacetate (R01360, EC 4.1.3.4). Catalysed by hydroxymethylglutaryl-CoA lyase: MFAL_16970.

Reaction sequence 61 (genes listed for only part of it)
1) Chorismate <=> Isochorismate (R01717, EC 5.4.4.2). Catalysed by isochorismate synthase: MFAL_18720.
2) Isochorismate <=> 2-Succinyl-5-enolpyruvyl-6-hydroxy-3-cyclohexene-1-carboxylate. Isochorismate + 2-Oxoglutarate <=> 2-Succinyl-5-enolpyruvyl-6-hydroxy-3-cyclohexene-1-carboxylate + CO2 (R08165, EC 2.2.1.9). Catalysed by 2-succinyl-5-enolpyruvyl-6-hydroxy-3-cyclohexene-1-carboxylate synthase: menD (MFAL_21970).
3) 2-Succinyl-5-enolpyruvyl-6-hydroxy-3-cyclohexene-1-carboxylate <=> (1R,6R)-6-Hydroxy-2-succinylcyclohexa-2,4-diene-1-carboxylate. Reaction R08166. No gene is listed for this step.
4) (1R,6R)-6-Hydroxy-2-succinylcyclohexa-2,4-diene-1-carboxylate <=> 2-Succinylbenzoate. 2-Succinylbenzoate + H2O <=> (1R,6R)-6-Hydroxy-2-succinylcyclohexa-2,4-diene-1-carboxylate (R04031, EC 4.2.1.113). Catalysed by o-succinylbenzoate synthase: menC_1 (MFAL_08910), menC_2 (MFAL_09780), menC_3 (MFAL_21990).
5) 2-Succinylbenzoate <=> 2-Succinylbenzoyl-CoA. ATP + 2-Succinylbenzoate + CoA <=> AMP + Diphosphate + 2-Succinylbenzoyl-CoA (R04030, EC 6.2.1.26). Catalysed by o-succinylbenzoate---CoA ligase: MFAL_22080.
6) 2-Succinylbenzoyl-CoA <=> 1,4-Dihydroxy-2-naphthoyl-CoA. 2-Succinylbenzoyl-CoA <=> 1,4-Dihydroxy-2-naphthoyl-CoA + H2O (R07263, EC 4.1.3.36). Catalysed by naphthoate synthase: menB (MFAL_22020).
7) 1,4-Dihydroxy-2-naphthoyl-CoA <=> 1,4-Dihydroxy-2-naphthoate. 1,4-Dihydroxy-2-naphthoyl-CoA + H2O <=> 1,4-Dihydroxy-2-naphthoate + CoA (R07262, EC 3.1.2.28). Catalysed by 1,4-dihydroxy-2-naphthoyl-CoA hydrolase: MFAL_08400.
8) 1,4-Dihydroxy-2-naphthoate + all-trans-Polyprenyl diphosphate <=> Demethylmenaquinol. all-trans-Polyprenyl diphosphate + 1,4-Dihydroxy-2-naphthoate <=> Demethylmenaquinol + Diphosphate + CO2 (R10757, EC 2.5.1.74). Catalysed by 1,4-dihydroxy-2-naphthoate polyprenyltransferase: menA (MFAL_22090).
9) Demethylmenaquinol <=> Menaquinol. Demethylmenaquinol + S-Adenosyl-L-methionine <=> Menaquinol + S-Adenosyl-L-homocysteine (R09736, EC 2.1.1.163). Catalysed by demethylmenaquinone methyltransferase / 2-methoxy-6-polyprenyl-1,4-benzoquinol methylase: menG (MFAL_21940).

Reaction sequence 62 (genes listed for only part of it)
1) D-Glyceraldehyde 3-phosphate + Pyruvate <=> 1-Deoxy-D-xylulose 5-phosphate. Pyruvate + D-Glyceraldehyde 3-phosphate <=> 1-Deoxy-D-xylulose 5-phosphate + CO2 (R05636, EC 2.2.1.7). Catalysed by 1-deoxy-D-xylulose-5-phosphate synthase: dxs (MFAL_04790).
2) 1-Deoxy-D-xylulose 5-phosphate <=> 2-C-Methyl-D-erythritol 4-phosphate. 2-C-Methyl-D-erythritol 4-phosphate + NADP+ <=> 1-Deoxy-D-xylulose 5-phosphate + NADPH + H+ (R05688, EC 1.1.1.267). Catalysed by 1-deoxy-D-xylulose-5-phosphate reductoisomerase: dxr (MFAL_02940).
3) 2-C-Methyl-D-erythritol 4-phosphate <=> 4-(Cytidine 5'-diphospho)-2-C-methyl-D-erythritol. 2-C-Methyl-D-erythritol 4-phosphate + CTP <=> 4-(Cytidine 5'-diphospho)-2-C-methyl-D-erythritol + Diphosphate (R05633, EC 2.7.7.60). Catalysed by 2-C-methyl-D-erythritol 4-phosphate cytidylyltransferase: ispD (MFAL_32430).
4) 4-(Cytidine 5'-diphospho)-2-C-methyl-D-erythritol <=> 2-Phospho-4-(cytidine 5'-diphospho)-2-C-methyl-D-erythritol. 4-(Cytidine 5'-diphospho)-2-C-methyl-D-erythritol + ATP <=> 2-Phospho-4-(cytidine 5'-diphospho)-2-C-methyl-D-erythritol + ADP (R05634, EC 2.7.1.148). Catalysed by 4-diphosphocytidyl-2-C-methyl-D-erythritol kinase: ispE (MFAL_37140).
5) 2-Phospho-4-(cytidine 5'-diphospho)-2-C-methyl-D-erythritol <=> 2-C-Methyl-D-erythritol 2,4-cyclodiphosphate. 2-Phospho-4-(cytidine 5'-diphospho)-2-C-methyl-D-erythritol <=> 2-C-Methyl-D-erythritol 2,4-cyclodiphosphate + CMP (R05637, EC 4.6.1.12). Catalysed by 2-C-methyl-D-erythritol 2,4-cyclodiphosphate synthase: ispF (MFAL_32440).
6) 2-C-Methyl-D-erythritol 2,4-cyclodiphosphate <=> 1-Hydroxy-2-methyl-2-butenyl 4-diphosphate. 2-C-Methyl-D-erythritol 2,4-cyclodiphosphate + 2 Reduced ferredoxin <=> 1-Hydroxy-2-methyl-2-butenyl 4-diphosphate + H2O + 2 Oxidized ferredoxin (R08689, EC 1.17.7.1). Catalysed by (E)-4-hydroxy-3-methylbut-2-enyl-diphosphate synthase: ispG (MFAL_02960). Alternatively: 1-Hydroxy-2-methyl-2-butenyl 4-diphosphate + H2O + Oxidized flavodoxin <=> 2-C-Methyl-D-erythritol 2,4-cyclodiphosphate + Reduced flavodoxin (R10859, EC 1.17.7.3). Catalysed by (E)-4-hydroxy-3-methylbut-2-enyl-diphosphate synthase: ispG.
7) 1-Hydroxy-2-methyl-2-butenyl 4-diphosphate <=> Isopentenyl diphosphate. 1-Hydroxy-2-methyl-2-butenyl 4-diphosphate + 2 Reduced ferredoxin + 2 H+ <=> Isopentenyl diphosphate + 2 Oxidized ferredoxin + H2O (R05884, EC 1.17.7.4). Catalysed by 4-hydroxy-3-methylbut-2-en-1-yl diphosphate reductase: ispH (MFAL_37960).
8) Isopentenyl diphosphate <=> Dimethylallyl diphosphate. Reaction R01123. No gene is listed for this step.

Reaction sequence 63
1) L-Glutamine <=> Carbamoyl phosphate. Reaction R00575 (carB, carA), as in step 2 of reaction sequence 23.
2) Carbamoyl phosphate <=> N-Carbamoyl-L-aspartate. Carbamoyl phosphate + L-Aspartate <=> Orthophosphate + N-Carbamoyl-L-aspartate (R01397, EC 2.1.3.2). Catalysed by aspartate carbamoyltransferase catalytic subunit: pyrB (MFAL_05750).
3) N-Carbamoyl-L-aspartate <=> (S)-Dihydroorotate. (S)-Dihydroorotate + H2O <=> N-Carbamoyl-L-aspartate (R01993, EC 3.5.2.3). Catalysed by dihydroorotase: pyrC (MFAL_05760).
4) (S)-Dihydroorotate <=> Orotate. (S)-Dihydroorotate + Fumarate <=> Orotate + Succinate (R01867, EC 1.3.98.1). Catalysed by dihydroorotate dehydrogenase (fumarate): MFAL_33820. Alternatively: (S)-Dihydroorotate + Quinone <=> Orotate + Hydroquinone (R01868, EC 1.3.5.2). Catalysed by dihydroorotate dehydrogenase: pyrD (MFAL_12080).
5) Orotate + 5-Phospho-alpha-D-ribose 1-diphosphate <=> Orotidine 5'-phosphate. Orotidine 5'-phosphate + Diphosphate <=> Orotate + 5-Phospho-alpha-D-ribose 1-diphosphate (R01870, EC 2.4.2.10). Catalysed by orotate phosphoribosyltransferase: pyrE (MFAL_23560).
6) Orotidine 5'-phosphate <=> UMP. Orotidine 5'-phosphate <=> UMP + CO2 (R00965, EC 4.1.1.23). Catalysed by orotidine-5'-phosphate decarboxylase: pyrF (MFAL_05800).

Reaction sequence 64
1) Chorismate <=> Anthranilate. Chorismate + Ammonia <=> Anthranilate + Pyruvate + H2O (R00985, EC 4.1.3.27). Catalysed by anthranilate synthase component I: trpE (MFAL_07190). Alternatively: Chorismate + L-Glutamine <=> Anthranilate + Pyruvate + L-Glutamate (R00986, EC 4.1.3.27). Catalysed by anthranilate synthase component I: trpE.
2) Anthranilate <=> N-(5-Phospho-D-ribosyl)anthranilate. N-(5-Phospho-D-ribosyl)anthranilate + Diphosphate <=> Anthranilate + 5-Phospho-alpha-D-ribose 1-diphosphate (R01073, EC 2.4.2.18). Catalysed by anthranilate phosphoribosyltransferase: trpD (MFAL_12670).
3) N-(5-Phospho-D-ribosyl)anthranilate <=> 1-(2-Carboxyphenylamino)-1-deoxy-D-ribulose 5-phosphate (R03509, EC 5.3.1.24). Catalysed by phosphoribosyl isomerase A: priA_2.
4) 1-(2-Carboxyphenylamino)-1-deoxy-D-ribulose 5-phosphate <=> Indoleglycerol phosphate. 1-(2-Carboxyphenylamino)-1-deoxy-D-ribulose 5-phosphate <=> Indoleglycerol phosphate + CO2 + H2O (R03508, EC 4.1.1.48). Catalysed by indole-3-glycerol phosphate synthase: trpC (MFAL_07210).
5) Indoleglycerol phosphate <=> L-Tryptophan. L-Serine + Indoleglycerol phosphate <=> L-Tryptophan + D-Glyceraldehyde 3-phosphate + H2O (R02722, EC 4.2.1.20). Catalysed by tryptophan synthase alpha chain: trpA (MFAL_07230); tryptophan synthase beta chain: trpB (MFAL_07220); tryptophan synthase beta chain: MFAL_09500.

Reaction sequence 65
1) 5-Amino-6-(1-D-ribitylamino)uracil <=> 5-Amino-5-(4-hydroxybenzyl)-6-(D-ribitylimino)-5,6-dihydrouracil. 5-Amino-6-(1-D-ribitylamino)uracil + L-Tyrosine + S-Adenosyl-L-methionine <=> 5-Amino-5-(4-hydroxybenzyl)-6-(D-ribitylimino)-5,6-dihydrouracil + Iminoglycine + L-Methionine + 5'-Deoxyadenosine (R12161, EC 2.5.1.147). Catalysed by FO synthase: fbiC (MFAL_38670).

This pathway is Metabolic pathways - Mycolicibacterium fallax.
KEGG pathway mfx01100
